# Biosynthesis of secondary metabolites - Pendulispora albinea (part 2 of 2)
KEGG pathway palj01110
Organism: Pendulispora albinea (Prokaryotes > Bacteria > Myxococcota > Pendulispora)
Derived from the reference map by orthology, which does not show that the pathway is active here.
Only part of this genome's gene assignments is listed here.

Further reactions:
Propanoyl-CoA + Malonyl-CoA <=> 3,5,7,9,11,13,15,17,19-Nonaoxo-henicosanoyl-[acp]. Propanoyl-CoA + 9 Malonyl-CoA + Acyl-carrier protein <=> 3,5,7,9,11,13,15,17,19-Nonaoxo-henicosanoyl-[acp] + 9 CO2 + 9 CoA (R06644, EC 2.3.1.-). Catalysed by minimal PKS ketosynthase (KS/KS alpha): LZC94_46815; minimal PKS chain-length factor (CLF/KS beta): LZC94_46820; minimal PKS acyl carrier protein: LZC94_43970, LZC94_46825.
7,9,12-Decaketide intermediate 4 <=> 7,9,12-Decaketide intermediate 5. 7,9,12-Decaketide intermediate 4 + NADPH + H+ <=> 7,9,12-Decaketide intermediate 5 + NADP+ (R09264, EC 1.1.1.-). Catalysed by ketoreductase: fabG.
Acetyl-CoA <=> Malonyl-CoA. ATP + Acetyl-CoA + HCO3- <=> ADP + Orthophosphate + Malonyl-CoA (R00742, EC 6.4.1.2). Catalysed by acetyl-CoA carboxylase, biotin carboxylase subunit: accC (LZC94_26700); acetyl-CoA carboxylase carboxyl transferase subunit beta: accD (LZC94_07095); acetyl-CoA carboxylase biotin carboxyl carrier protein: LZC94_18700.
Acetaldehyde <=> Acetate. Acetaldehyde + NAD+ + H2O <=> Acetate + NADH + H+ (R00710, EC 1.2.1.3). Catalysed by aldehyde dehydrogenase (NAD+): LZC94_26545.
Acetate <=> Acetyl-CoA. ATP + Acetate + CoA <=> AMP + Diphosphate + Acetyl-CoA (R00235, EC 6.2.1.1). Catalysed by acetyl-CoA synthetase: LZC94_24985, acs (LZC94_32165).
Malonyl-CoA <=> Dodecanoyl-[acyl-carrier protein]. Malonyl-CoA + Acetyl-CoA <=> Dodecanoyl-[acyl-carrier protein] (R11671). Catalysed by 3-oxoacyl-[acyl-carrier protein] reductase: LZC94_01135, LZC94_47075; [acyl-carrier-protein] S-malonyltransferase: fabD.
7,9,12-Decaketide intermediate 3 <=> UWM6 (R09340). Catalysed by cyclase: LZC94_46810.
Rabelomycin <=> 11-Deoxylandomycinone (R09346). Catalysed by bifunctional oxygenase/reductase: LZC94_46840.
Phosphoenolpyruvate + Glycerone <=> Pyruvate + Glycerone phosphate (R01012, EC 2.7.1.121). Catalysed by phosphoenolpyruvate---glycerone phosphotransferase subunit DhaK: dhaK (LZC94_10365).
Pyruvate <=> Phosphoenolpyruvate. ATP + Pyruvate <=> ADP + Phosphoenolpyruvate (R00200, EC 2.7.1.40). Catalysed by pyruvate kinase: pyk (LZC94_34685).
Pyruvate <=> Acetyl-CoA. Pyruvate + CoA + NAD+ <=> Acetyl-CoA + CO2 + NADH + H+ (R00209, EC 1.2.1.104). Catalysed by dihydrolipoyl dehydrogenase: lpdA.
Pyruvate <=> Acetyl-CoA. 2 Reduced ferredoxin + Acetyl-CoA + CO2 + 2 H+ <=> 2 Oxidized ferredoxin + Pyruvate + CoA (R01196, EC 1.2.7.11). Catalysed by 2-oxoglutarate/2-oxoacid ferredoxin oxidoreductase subunit alpha: LZC94_36985; 2-oxoglutarate/2-oxoacid ferredoxin oxidoreductase subunit beta: LZC94_36990.
Dimethylallyl diphosphate <=> tRNA containing 6-isopentenyladenosine. Dimethylallyl diphosphate + tRNA adenine <=> Diphosphate + tRNA containing 6-isopentenyladenosine (R01122, EC 2.5.1.75). Catalysed by tRNA dimethylallyltransferase: miaA (LZC94_38875).
3-[(1-Carboxyvinyl)oxy]benzoate <=> 6-Amino-6-deoxyfutalosine. S-Adenosyl-L-methionine + 3-[(1-Carboxyvinyl)oxy]benzoate + H2O <=> 6-Amino-6-deoxyfutalosine + L-Methionine + HCO3- (R10667, EC 2.5.1.120). Catalysed by aminodeoxyfutalosine synthase: mqnE (LZC94_31140).
Dehypoxanthine futalosine <=> Cyclic dehypoxanthine futalosine. Dehypoxanthine futalosine + S-Adenosyl-L-methionine <=> Cyclic dehypoxanthine futalosine + 5'-Deoxyadenosine + L-Methionine (R08588, EC 1.21.98.1). Catalysed by cyclic dehypoxanthinyl futalosine synthase: mqnC (LZC94_31135).
6-Amino-6-deoxyfutalosine <=> Futalosine. 6-Amino-6-deoxyfutalosine + H2O <=> Futalosine + Ammonia (R10695, EC 3.5.4.40). Catalysed by aminodeoxyfutalosine deaminase: LZC94_39830.
(S)-2-Acetolactate <=> (R)-Acetoin. (S)-2-Acetolactate <=> (R)-Acetoin + CO2 (R02948, EC 4.1.1.5). Catalysed by acetolactate decarboxylase: budA (LZC94_41745).
2-Oxoglutarate <=> Succinyl-CoA. 2 Reduced ferredoxin + Succinyl-CoA + CO2 + 2 H+ <=> 2 Oxidized ferredoxin + 2-Oxoglutarate + CoA (R01197, EC 1.2.7.11, 1.2.7.3). Catalysed by 2-oxoglutarate/2-oxoacid ferredoxin oxidoreductase subunit alpha: LZC94_36985; 2-oxoglutarate/2-oxoacid ferredoxin oxidoreductase subunit beta: LZC94_36990.
2-Oxoglutarate <=> Succinyl-CoA. 2-Oxoglutarate + CoA + NAD+ <=> Succinyl-CoA + CO2 + NADH + H+ (R08549, EC 1.2.1.105). Catalysed by dihydrolipoyl dehydrogenase: lpdA.
L-Glutamate <=> L-Glutamyl 5-phosphate. ATP + L-Glutamate <=> ADP + L-Glutamyl 5-phosphate (R00239, EC 2.7.2.11). Catalysed by glutamate 5-kinase: proB (LZC94_48210).
L-Glutamate + L-Aspartate 4-semialdehyde <=> 2-Oxoglutarate + L-2,4-Diaminobutanoate (R06977, EC 2.6.1.76). Catalysed by diaminobutyrate-2-oxoglutarate transaminase: LZC94_10150.
Uroporphyrinogen I <=> Coproporphyrinogen I. Uroporphyrinogen I <=> Coproporphyrinogen I + 4 CO2 (R04972, EC 4.1.1.37). Catalysed by uroporphyrinogen decarboxylase: hemE.
Coproporphyrinogen III <=> Coproporphyrin III. Coproporphyrinogen III + 3 Oxygen <=> Coproporphyrin III + 3 Hydrogen peroxide (R04178, EC 1.3.3.15). Catalysed by protoporphyrinogen/coproporphyrinogen III oxidase: hemG.
Heme <=> Heme O. Heme + H2O + trans,trans-Farnesyl diphosphate <=> Heme O + Diphosphate (R07411, EC 2.5.1.141). Catalysed by heme o synthase: cyoE (LZC94_35130).
3-Phospho-D-glycerate <=> 3-Phosphonooxypyruvate. 3-Phospho-D-glycerate + NAD+ <=> 3-Phosphonooxypyruvate + NADH + H+ (R01513, EC 1.1.1.95). Catalysed by D-3-phosphoglycerate dehydrogenase / 2-oxoglutarate reductase: LZC94_16775.
L-Serine <=> Pyruvate. L-Serine <=> Pyruvate + Ammonia (R00220, EC 4.3.1.19). Catalysed by threonine dehydratase: LZC94_02615.
O-Phospho-L-serine <=> 3-Phosphonooxypyruvate. O-Phospho-L-serine + 2-Oxoglutarate <=> 3-Phosphonooxypyruvate + L-Glutamate (R04173, EC 2.6.1.52). Catalysed by phosphoserine aminotransferase: serC (LZC94_06960).
L-Homocysteine <=> L-Methionine. 5-Methyltetrahydrofolate + L-Homocysteine <=> Tetrahydrofolate + L-Methionine (R00946, EC 2.1.1.13). Catalysed by 5-methyltetrahydrofolate--homocysteine methyltransferase: metH (LZC94_01375).
2-(2'-Methylthio)ethylmalic acid <=> 3-(2'-Methylthio)ethylmalic acid (R08620, EC 4.2.1.170). Catalysed by 3-isopropylmalate/(R)-2-methylmalate dehydratase large subunit: leuC.
2-Oxo-5-methylthiopentanoic acid <=> Homomethionine. 2-Oxo-5-methylthiopentanoic acid + L-Amino acid <=> Homomethionine + 2-Oxo acid (R08622, EC 2.6.1.-). Catalysed by branched-chain amino acid aminotransferase: LZC94_29210.
2-Phospho-D-glycerate <=> Phosphoenolpyruvate. 2-Phospho-D-glycerate <=> Phosphoenolpyruvate + H2O (R00658, EC 4.2.1.11). Catalysed by enolase 1/2/3: eno (LZC94_18055).
2-Phospho-D-glycerate <=> 3-Phospho-D-glycerate (R01518, EC 5.4.2.12). Catalysed by 2,3-bisphosphoglycerate-independent phosphoglycerate mutase: gpmI (LZC94_41875).
Ammonia <=> L-Glutamine. L-Glutamine + H2O <=> L-Glutamate + Ammonia (R00256, EC 3.5.1.2, 6.3.5.5). Catalysed by carbamoyl-phosphate synthase large subunit: carB; carbamoyl-phosphate synthase small subunit: carA; phosphoribosylformylglycinamidine synthase subunit PurQ / glutaminase: purQ (LZC94_04740).
L-Proline <=> (S)-1-Pyrroline-5-carboxylate. L-Proline + NAD+ <=> (S)-1-Pyrroline-5-carboxylate + NADH + H+ (R01248, EC 1.5.1.2). Catalysed by pyrroline-5-carboxylate reductase: proC (LZC94_42265).
L-Proline <=> (S)-1-Pyrroline-5-carboxylate. L-Proline + NADP+ <=> (S)-1-Pyrroline-5-carboxylate + NADPH + H+ (R01251, EC 1.5.1.2). Catalysed by pyrroline-5-carboxylate reductase: proC.
ATP + Glycerol <=> ADP + sn-Glycerol 3-phosphate (R00847, EC 2.7.1.30). Catalysed by glycerol kinase: glpK (LZC94_31920).
Links D-Glyceraldehyde and D-Glycerate. D-Glyceraldehyde + NAD+ + H2O <=> D-Glycerate + NADH + H+ (R01752, EC 1.2.1.3). Catalysed by aldehyde dehydrogenase (NAD+): LZC94_26545.
Phosphatidylserine <=> Phosphatidylethanolamine. Phosphatidylserine <=> Phosphatidylethanolamine + CO2 (R02055, EC 4.1.1.65). Catalysed by phosphatidylserine decarboxylase: asd (LZC94_16090), asd (LZC94_28635).
Phosphatidylcholine <=> 1,2-Diacyl-sn-glycerol. Phosphatidylcholine + H2O <=> 1,2-Diacyl-sn-glycerol + Choline phosphate (R01312, EC 3.1.4.3). Catalysed by phospholipase C: LZC94_05200, LZC94_48400.
Phosphatidylethanolamine <=> 1,2-Diacyl-sn-glycerol. Phosphatidylethanolamine + H2O <=> 1,2-Diacyl-sn-glycerol + Ethanolamine phosphate (R02052, EC 3.1.4.3). Catalysed by phospholipase C: LZC94_05200, LZC94_48400.
ADP <=> ATP. ATP + NDP <=> ADP + Nucleoside triphosphate (R00331, EC 2.7.4.6). Catalysed by nucleoside-diphosphate kinase: ndk (LZC94_08425).
N-Acetyl-L-glutamate 5-semialdehyde <=> N-Acetyl-L-glutamate 5-phosphate. N-Acetyl-L-glutamate 5-semialdehyde + Orthophosphate + NADP+ <=> N-Acetyl-L-glutamate 5-phosphate + NADPH + H+ (R03443, EC 1.2.1.38). Catalysed by N-acetyl-gamma-glutamyl-phosphate reductase: argC (LZC94_42240).
sn-Glycerol 3-phosphate <=> Glycerone phosphate. sn-Glycerol 3-phosphate + NAD+ <=> Glycerone phosphate + NADH + H+ (R00842, EC 1.1.1.94). Catalysed by glycerol-3-phosphate dehydrogenase (NAD(P)+): LZC94_31810, LZC94_35565.
sn-Glycerol 3-phosphate <=> Glycerone phosphate. sn-Glycerol 3-phosphate + NADP+ <=> Glycerone phosphate + NADPH + H+ (R00844, EC 1.1.1.94). Catalysed by glycerol-3-phosphate dehydrogenase (NAD(P)+): LZC94_31810, LZC94_35565.
sn-Glycerol 3-phosphate <=> 1-Acyl-sn-glycerol 3-phosphate. sn-Glycerol 3-phosphate + Acyl-CoA <=> 1-Acyl-sn-glycerol 3-phosphate + CoA (R00851, EC 2.3.1.15). Catalysed by glycerol-3-phosphate O-acyltransferase: LZC94_33310.
D-Ribulose 5-phosphate <=> D-Xylulose 5-phosphate (R01529, EC 5.1.3.1). Catalysed by ribulose-phosphate 3-epimerase: rpe (LZC94_43585).
D-Fructose 6-phosphate <=> D-Fructose 1,6-bisphosphate. ATP + D-Fructose 6-phosphate <=> ADP + D-Fructose 1,6-bisphosphate (R00756, EC 2.7.1.11). Catalysed by ATP-dependent phosphofructokinase / diphosphate-dependent phosphofructokinase: LZC94_42710.
D-Glyceraldehyde 3-phosphate <=> Glycerone phosphate (R01015, EC 5.3.1.1). Catalysed by triosephosphate isomerase (TIM): tpiA (LZC94_08970).
D-Glyceraldehyde 3-phosphate <=> 3-Phospho-D-glyceroyl phosphate. D-Glyceraldehyde 3-phosphate + Orthophosphate + NAD+ <=> 3-Phospho-D-glyceroyl phosphate + NADH + H+ (R01061, EC 1.2.1.12). Catalysed by glyceraldehyde 3-phosphate dehydrogenase (phosphorylating): gap (LZC94_08980), gap (LZC94_13680).
D-Glyceraldehyde 3-phosphate + D-Fructose 6-phosphate <=> D-Erythrose 4-phosphate + D-Xylulose 5-phosphate. D-Fructose 6-phosphate + D-Glyceraldehyde 3-phosphate <=> D-Erythrose 4-phosphate + D-Xylulose 5-phosphate (R01067, EC 2.2.1.1). Catalysed by transketolase: LZC94_37010.
D-Glyceraldehyde 3-phosphate + Sedoheptulose 7-phosphate <=> D-Xylulose 5-phosphate + D-Ribose 5-phosphate. Sedoheptulose 7-phosphate + D-Glyceraldehyde 3-phosphate <=> D-Ribose 5-phosphate + D-Xylulose 5-phosphate (R01641, EC 2.2.1.1). Catalysed by transketolase: LZC94_37010.
D-Ribose 5-phosphate <=> D-Ribulose 5-phosphate (R01056, EC 5.3.1.6). Catalysed by ribose 5-phosphate isomerase B: rpiB (LZC94_34725).
D-Glyceraldehyde 3-phosphate + Sedoheptulose 7-phosphate <=> D-Erythrose 4-phosphate + D-Fructose 6-phosphate. Sedoheptulose 7-phosphate + D-Glyceraldehyde 3-phosphate <=> D-Erythrose 4-phosphate + D-Fructose 6-phosphate (R08575, EC 2.2.1.2). Catalysed by transaldolase: fsa (LZC94_39025).
D-Fructose 6-phosphate <=> D-Fructose 1,6-bisphosphate. D-Fructose 1,6-bisphosphate + H2O <=> D-Fructose 6-phosphate + Orthophosphate (R00762, EC 3.1.3.11). Catalysed by fructose-1,6-bisphosphatase I: fbp (LZC94_42390).
D-Fructose 6-phosphate <=> D-Fructose 1,6-bisphosphate. Diphosphate + D-Fructose 6-phosphate <=> Orthophosphate + D-Fructose 1,6-bisphosphate (R00764, EC 2.7.1.90). Catalysed by ATP-dependent phosphofructokinase / diphosphate-dependent phosphofructokinase: LZC94_42710.
2-Oxoadipate <=> Glutaryl-CoA. 2-Oxoadipate + CoA + NAD+ <=> Glutaryl-CoA + CO2 + NADH + H+ (R01933, EC 1.2.1.-). Catalysed by dihydrolipoyl dehydrogenase: lpdA.
2-Keto-5-epi-valiolone <=> 2-Amino-5-epi-valiolone (R11254). Catalysed by 2-keto-5-epi-valolone aminotransferase: LZC94_02025.
Indole <=> L-Tryptophan. L-Serine + Indole <=> L-Tryptophan + H2O (R00674, EC 4.2.1.20). Catalysed by tryptophan synthase alpha chain: trpA.
L-Arginine <=> Agmatine. L-Arginine <=> Agmatine + CO2 (R00566, EC 4.1.1.19). Catalysed by arginine decarboxylase: speA (LZC94_05485).
Agmatine <=> N-Carbamoylputrescine. Agmatine + H2O <=> N-Carbamoylputrescine + Ammonia (R01416, EC 3.5.3.12). Catalysed by agmatine deiminase: LZC94_12320.
Propanoyl-CoA <=> (S)-Methylmalonyl-CoA. ATP + Propanoyl-CoA + HCO3- <=> ADP + Orthophosphate + (S)-Methylmalonyl-CoA (R01859, EC 6.4.1.3). Catalysed by propionyl-CoA carboxylase beta subunit: LZC94_43315.
Isocitrate <=> Oxalosuccinate. Isocitrate + NADP+ <=> Oxalosuccinate + NADPH + H+ (R01899, EC 1.1.1.42). Catalysed by isocitrate dehydrogenase: icd (LZC94_08390).
Oxalosuccinate <=> 2-Oxoglutarate. Oxalosuccinate <=> 2-Oxoglutarate + CO2 (R00268, EC 1.1.1.42). Catalysed by isocitrate dehydrogenase: icd.
(S)-Malate <=> Fumarate. (S)-Malate <=> Fumarate + H2O (R01082, EC 4.2.1.2). Catalysed by fumarate hydratase, class II: fumC (LZC94_04425).
alpha-D-Glucose 6-phosphate <=> beta-D-Glucose 6-phosphate (R02739, EC 5.3.1.9). Catalysed by glucose-6-phosphate isomerase: pgi (LZC94_40160).
beta-D-Glucose 6-phosphate <=> D-Glucono-1,5-lactone 6-phosphate. beta-D-Glucose 6-phosphate + NADP+ <=> D-Glucono-1,5-lactone 6-phosphate + NADPH + H+ (R02736, EC 1.1.1.363, 1.1.1.49). Catalysed by glucose-6-phosphate 1-dehydrogenase: zwf (LZC94_20765), zwf (LZC94_23405).
D-Glucono-1,5-lactone 6-phosphate <=> 6-Phospho-D-gluconate. D-Glucono-1,5-lactone 6-phosphate + H2O <=> 6-Phospho-D-gluconate (R02035, EC 3.1.1.31). Catalysed by 6-phosphogluconolactonase: pgl (LZC94_23415).
6-Phospho-D-gluconate <=> D-Ribulose 5-phosphate. 6-Phospho-D-gluconate + NADP+ <=> D-Ribulose 5-phosphate + CO2 + NADPH + H+ (R01528, EC 1.1.1.44). Catalysed by 6-phosphogluconate dehydrogenase: gnd (LZC94_23400).
6-Phospho-D-gluconate <=> D-Ribulose 5-phosphate. 6-Phospho-D-gluconate + NAD+ <=> D-Ribulose 5-phosphate + CO2 + NADH + H+ (R10221, EC 1.1.1.343). Catalysed by 6-phosphogluconate dehydrogenase: gnd.
beta-D-Glucose 6-phosphate <=> D-Glucono-1,5-lactone 6-phosphate. beta-D-Glucose 6-phosphate + NAD+ <=> D-Glucono-1,5-lactone 6-phosphate + NADH + H+ (R10907, EC 1.1.1.363). Catalysed by glucose-6-phosphate 1-dehydrogenase: zwf.
alpha-D-Glucose 6-phosphate <=> beta-D-Fructose 6-phosphate (R02740, EC 5.3.1.9). Catalysed by glucose-6-phosphate isomerase: pgi.
alpha-D-Glucose 6-phosphate <=> D-Fructose 6-phosphate (R13199, EC 5.3.1.9). Catalysed by glucose-6-phosphate isomerase: pgi.
D-Glucose 6-phosphate <=> D-Glucose. ATP + D-Glucose <=> ADP + D-Glucose 6-phosphate (R00299, EC 2.7.1.2). Catalysed by glucokinase: glk (LZC94_23435).
D-Glucose 6-phosphate <=> D-Fructose 6-phosphate (R00771, EC 5.3.1.9). Catalysed by glucose-6-phosphate isomerase: pgi.
D-Glucose 6-phosphate <=> 1D-myo-Inositol 3-phosphate (R07324, EC 5.5.1.4). Catalysed by myo-inositol-1-phosphate synthase: LZC94_22310.
Starch <=> D-Glucose 1-phosphate. Starch + Orthophosphate <=> Amylose + D-Glucose 1-phosphate (R02111, EC 2.4.1.1). Catalysed by glycogen phosphorylase: glgP (LZC94_23600).
Starch <=> Maltose + Dextrin. Starch <=> Dextrin + Maltose (R02112, EC 3.2.1.1). Catalysed by maltose alpha-D-glucosyltransferase / alpha-amylase: treS (LZC94_23325).
Maltodextrin <=> Maltose. Maltodextrin + H2O <=> Maltose (R11262, EC 3.2.1.1). Catalysed by maltose alpha-D-glucosyltransferase / alpha-amylase: treS.
alpha,alpha-Trehalose <=> D-Glucose. alpha,alpha-Trehalose + Orthophosphate <=> D-Glucose + beta-D-Glucose 1-phosphate (R02727, EC 2.4.1.64). Catalysed by alpha,alpha-trehalose phosphorylase: LZC94_36575.
L-Homoserine <=> O-Succinyl-L-homoserine. Succinyl-CoA + L-Homoserine <=> CoA + O-Succinyl-L-homoserine (R01777, EC 2.3.1.46). Catalysed by homoserine O-acetyltransferase/O-succinyltransferase: LZC94_00800.
O-Succinyl-L-homoserine <=> Succinate + L-Cystathionine. O-Succinyl-L-homoserine + L-Cysteine <=> L-Cystathionine + Succinate (R03260, EC 2.5.1.48). Catalysed by cystathionine gamma-synthase: LZC94_21570.
Succinate <=> Succinyl-CoA. ATP + Succinate + CoA <=> ADP + Orthophosphate + Succinyl-CoA (R00405, EC 6.2.1.5). Catalysed by succinyl-CoA synthetase alpha subunit: sucD (LZC94_08405); succinyl-CoA synthetase beta subunit: sucC (LZC94_08400).
L-Threonine <=> 2-Oxobutanoate. L-Threonine <=> 2-Oxobutanoate + Ammonia (R00996, EC 4.3.1.19). Catalysed by threonine dehydratase: LZC94_02615.
Penicillin <=> Penicilloic acid. Penicillin + H2O <=> Penicilloic acid (R06363, EC 3.5.2.6). Catalysed by beta-lactamase class A: bla (LZC94_43990).
Fe-coproporphyrin III <=> Coproporphyrin III. Fe-coproporphyrin III + 2 H+ <=> Coproporphyrin III + Fe2+ (R11329, EC 4.99.1.9). Catalysed by protoporphyrin/coproporphyrin ferrochelatase: hemH.
Aminofructose 6-phosphate <=> Iminoerythrose 4-phosphate. Aminofructose 6-phosphate + D-Ribose 5-phosphate <=> Iminoerythrose 4-phosphate + Sedoheptulose 7-phosphate (R06590, EC 2.2.1.1). Catalysed by transketolase: LZC94_37010.
AMP <=> ADP. ATP + AMP <=> 2 ADP (R00127, EC 2.7.4.3). Catalysed by adenylate kinase: LZC94_06545.
IMP <=> 1-(5'-Phosphoribosyl)-5-formamido-4-imidazolecarboxamide. IMP + H2O <=> 1-(5'-Phosphoribosyl)-5-formamido-4-imidazolecarboxamide (R01127, EC 3.5.4.10). Catalysed by phosphoribosylaminoimidazolecarboxamide formyltransferase / IMP cyclohydrolase: purH (LZC94_26345).
IMP <=> Xanthosine 5'-phosphate. IMP + NAD+ + H2O <=> Xanthosine 5'-phosphate + NADH + H+ (R01130, EC 1.1.1.205). Catalysed by IMP dehydrogenase: guaB (LZC94_08755).
Xanthosine 5'-phosphate <=> Xanthine. Xanthosine 5'-phosphate + Diphosphate <=> Xanthine + 5-Phospho-alpha-D-ribose 1-diphosphate (R02142, EC 2.4.2.8). Catalysed by hypoxanthine phosphoribosyltransferase: hpt (LZC94_02780).
Xanthosine 5'-phosphate <=> Xanthosine. Xanthosine 5'-phosphate + H2O <=> Xanthosine + Orthophosphate (R02719, EC 3.1.3.5). Catalysed by 5'-nucleotidase: LZC94_17450; 5'/3'-nucleotidase: surE (LZC94_07155), surE (LZC94_32705).
Xanthosine <=> Xanthine. Xanthosine + Orthophosphate <=> Xanthine + alpha-D-Ribose 1-phosphate (R02297, EC 2.4.2.1). Catalysed by purine-nucleoside phosphorylase: LZC94_48135.
Sulfate <=> Adenylyl sulfate. ATP + Sulfate <=> Diphosphate + Adenylyl sulfate (R00529, EC 2.7.7.4). Catalysed by bifunctional enzyme CysN/CysC: LZC94_17725; sulfate adenylyltransferase subunit 1: cysN (LZC94_12135); sulfate adenylyltransferase subunit 2: cysD (LZC94_12140), cysD (LZC94_17720).
N-Acetylornithine <=> L-Ornithine. N-Acetylornithine + H2O <=> Acetate + L-Ornithine (R00669, EC 3.5.1.16). Catalysed by acetylornithine deacetylase: LZC94_32045.
Ethanol <=> Acetaldehyde. Ethanol + NAD+ <=> Acetaldehyde + NADH + H+ (R00754, EC 1.1.1.1). Catalysed by alcohol dehydrogenase, propanol-preferring: LZC94_09325.
5-Phosphoribosylamine <=> 5-Phospho-alpha-D-ribose 1-diphosphate. 5-Phosphoribosylamine + Diphosphate + L-Glutamate <=> L-Glutamine + 5-Phospho-alpha-D-ribose 1-diphosphate + H2O (R01072, EC 2.4.2.14). Catalysed by amidophosphoribosyltransferase: purF (LZC94_08485).
L-Leucine <=> 4-Methyl-2-oxopentanoate. L-Leucine + 2-Oxoglutarate <=> 4-Methyl-2-oxopentanoate + L-Glutamate (R01090, EC 2.6.1.42). Catalysed by branched-chain amino acid aminotransferase: LZC94_29210.
Butanoyl-CoA <=> Crotonoyl-CoA. Butanoyl-CoA + FAD <=> FADH2 + Crotonoyl-CoA (R01175, EC 1.3.8.1). Catalysed by butyryl-CoA dehydrogenase: LZC94_10610.
beta-D-Glucose <=> beta-D-Glucose 6-phosphate. ATP + beta-D-Glucose <=> ADP + beta-D-Glucose 6-phosphate (R01600, EC 2.7.1.2). Catalysed by glucokinase: glk.
Apo-[acyl-carrier protein] <=> Acyl-carrier protein. CoA + Apo-[acyl-carrier protein] <=> Adenosine 3',5'-bisphosphate + Acyl-carrier protein (R01625, EC 2.7.8.7). Catalysed by holo-[acyl-carrier protein] synthase: acpS (LZC94_13520).
alpha-D-Glucose <=> alpha-D-Glucose 6-phosphate. ATP + alpha-D-Glucose <=> ADP + alpha-D-Glucose 6-phosphate (R01786, EC 2.7.1.2). Catalysed by glucokinase: glk.
(S)-3-Hydroxybutanoyl-CoA <=> Acetoacetyl-CoA. (S)-3-Hydroxybutanoyl-CoA + NAD+ <=> Acetoacetyl-CoA + NADH + H+ (R01975, EC 1.1.1.35). Catalysed by 3-hydroxyacyl-CoA dehydrogenase / enoyl-CoA hydratase / 3-hydroxybutyryl-CoA epimerase: fadJ (LZC94_42045).
(S)-3-Hydroxybutanoyl-CoA <=> Crotonoyl-CoA. (S)-3-Hydroxybutanoyl-CoA <=> Crotonoyl-CoA + H2O (R03026, EC 4.2.1.17). Catalysed by 3-hydroxyacyl-CoA dehydrogenase / enoyl-CoA hydratase / 3-hydroxybutyryl-CoA epimerase: fadJ.
(S)-2-Methylbutanoyl-CoA <=> 2-Methylbut-2-enoyl-CoA. (S)-2-Methylbutanoyl-CoA + Acceptor <=> 2-Methylbut-2-enoyl-CoA + Reduced acceptor (R03172, EC 1.3.8.1). Catalysed by butyryl-CoA dehydrogenase: LZC94_10610.
5-Phosphoribosylamine <=> 5'-Phosphoribosylglycinamide. ATP + 5-Phosphoribosylamine + Glycine <=> ADP + Orthophosphate + 5'-Phosphoribosylglycinamide (R04144, EC 6.3.4.13). Catalysed by phosphoribosylamine---glycine ligase: purD (LZC94_26905).
5'-Phosphoribosylglycinamide <=> 5'-Phosphoribosyl-N-formylglycinamide. 10-Formyltetrahydrofolate + 5'-Phosphoribosylglycinamide <=> Tetrahydrofolate + 5'-Phosphoribosyl-N-formylglycinamide (R04325, EC 2.1.2.2). Catalysed by phosphoribosylglycinamide formyltransferase 1: purN (LZC94_28125).
5'-Phosphoribosyl-N-formylglycinamide <=> 2-(Formamido)-N1-(5'-phosphoribosyl)acetamidine. ATP + 5'-Phosphoribosyl-N-formylglycinamide + L-Glutamine + H2O <=> ADP + Orthophosphate + 2-(Formamido)-N1-(5'-phosphoribosyl)acetamidine + L-Glutamate (R04463, EC 6.3.5.3). Catalysed by phosphoribosylformylglycinamidine synthase subunit PurS: purS (LZC94_42790); phosphoribosylformylglycinamidine synthase subunit PurQ / glutaminase: purQ.
2-(Formamido)-N1-(5'-phosphoribosyl)acetamidine <=> Aminoimidazole ribotide. ATP + 2-(Formamido)-N1-(5'-phosphoribosyl)acetamidine <=> ADP + Orthophosphate + Aminoimidazole ribotide (R04208, EC 6.3.3.1). Catalysed by phosphoribosylformylglycinamidine cyclo-ligase: purM (LZC94_28130).
5-Carboxyamino-1-(5-phospho-D-ribosyl)imidazole <=> 1-(5-Phospho-D-ribosyl)-5-amino-4-imidazolecarboxylate (R07405, EC 5.4.99.18). Catalysed by 5-(carboxyamino)imidazole ribonucleotide mutase: purE (LZC94_26445).
1-(5'-Phosphoribosyl)-5-amino-4-(N-succinocarboxamide)-imidazole <=> 1-(5'-Phosphoribosyl)-5-amino-4-imidazolecarboxamide. 1-(5'-Phosphoribosyl)-5-amino-4-(N-succinocarboxamide)-imidazole <=> Fumarate + 1-(5'-Phosphoribosyl)-5-amino-4-imidazolecarboxamide (R04559, EC 4.3.2.2). Catalysed by adenylosuccinate lyase: purB (LZC94_42065).
1-(5'-Phosphoribosyl)-5-amino-4-imidazolecarboxamide <=> 1-(5'-Phosphoribosyl)-5-formamido-4-imidazolecarboxamide. 10-Formyltetrahydrofolate + 1-(5'-Phosphoribosyl)-5-amino-4-imidazolecarboxamide <=> Tetrahydrofolate + 1-(5'-Phosphoribosyl)-5-formamido-4-imidazolecarboxamide (R04560, EC 2.1.2.3). Catalysed by phosphoribosylaminoimidazolecarboxamide formyltransferase / IMP cyclohydrolase: purH.
(2S,3S)-3-Hydroxy-2-methylbutanoyl-CoA <=> 2-Methylacetoacetyl-CoA. (2S,3S)-3-Hydroxy-2-methylbutanoyl-CoA + NAD+ <=> 2-Methylacetoacetyl-CoA + NADH + H+ (R04203, EC 1.1.1.35). Catalysed by 3-hydroxyacyl-CoA dehydrogenase / enoyl-CoA hydratase / 3-hydroxybutyryl-CoA epimerase: fadJ.
(2S,3S)-3-Hydroxy-2-methylbutanoyl-CoA <=> 2-Methylbut-2-enoyl-CoA. (2S,3S)-3-Hydroxy-2-methylbutanoyl-CoA <=> 2-Methylbut-2-enoyl-CoA + H2O (R04204, EC 4.2.1.17). Catalysed by 3-hydroxyacyl-CoA dehydrogenase / enoyl-CoA hydratase / 3-hydroxybutyryl-CoA epimerase: fadJ.
2-Octaprenyl-3-methyl-5-hydroxy-6-methoxy-1,4-benzoquinone <=> Ubiquinone-8. 2-Octaprenyl-3-methyl-5-hydroxy-6-methoxy-1,4-benzoquinone + S-Adenosyl-L-methionine <=> Ubiquinone-8 + S-Adenosyl-L-homocysteine (R05614, EC 2.1.1.64). Catalysed by 2-polyprenyl-6-hydroxyphenyl methylase / 3-demethylubiquinone-9 3-methyltransferase: ubiG.
27-O-Demethylrifamycin SV <=> Rifamycin. S-Adenosyl-L-methionine + 27-O-Demethylrifamycin SV <=> S-Adenosyl-L-homocysteine + Rifamycin (R06998, EC 2.1.1.315). Catalysed by 27-O-demethylrifamycin SV methyltransferase: LZC94_10685.
Tetrangomycin <=> Rabelomycin (R06656). Catalysed by bifunctional oxygenase/reductase: LZC94_46840.
Diplopterol <=> Squalene. Squalene + H2O <=> Diplopterol (R07323, EC 4.2.1.129). Catalysed by squalene-hopene/tetraprenyl-beta-curcumene cyclase: shc (LZC94_12470).
dTDP-6-deoxy-beta-L-talose <=> dTDP-L-rhamnose (R10279, EC 5.1.3.25). Catalysed by dTDP-L-rhamnose 4-epimerase: LZC94_43150.
D-Fructose <=> D-Fructose 6-phosphate. ATP + D-Fructose <=> ADP + D-Fructose 6-phosphate (R00760, EC 2.7.1.4). Catalysed by fructokinase: LZC94_22110.
(S)-3-Methyl-2-oxopentanoic acid + Enzyme N6-(lipoyl)lysine <=> [Dihydrolipoyllysine-residue (2-methylpropanoyl)transferase] S-(2-methylbutanoyl)dihydrolipoyllysine + CO2 (R04225, EC 1.2.4.4). Catalysed by 2-oxoisovalerate dehydrogenase E1 component subunit beta: LZC94_16710.
Enzyme N6-(dihydrolipoyl)lysine + NAD+ <=> Enzyme N6-(lipoyl)lysine + NADH + H+ (R07618, EC 1.8.1.4). Catalysed by dihydrolipoyl dehydrogenase: lpdA.

Other genes on the map:
ppdK (LZC94_35300): pyruvate, orthophosphate dikinase [K01006; EC 2.7.9.1]
LZC94_37055: [amino group carrier protein]-L-2-aminoadipate/L-glutamate 6-kinase [K05828; EC 2.7.2.17, 2.7.2.19]
argC (LZC94_26530): [amino group carrier protein]-6-phospho-L-2-aminoadipate/5-phospho-L-glutamate reductase [K05829; EC 1.2.1.103, 1.2.1.106]
argC (LZC94_37060): [amino group carrier protein]-6-phospho-L-2-aminoadipate/5-phospho-L-glutamate reductase [K05829; EC 1.2.1.103, 1.2.1.106]
LZC94_04800: [amino-group carrier protein]-gamma-(L-lysyl/L-ornithyl)-L-glutamate aminotransferase [K05830; EC 2.6.1.118, 2.6.1.124]
LZC94_27455: isocyanide synthase family protein [K22952; EC 4.1.99.24]

Modules complete in this genome:
Valine/isoleucine biosynthesis, pyruvate => valine / 2-oxobutanoate => isoleucine (M00019)
Cysteine biosynthesis, serine => cysteine (M00021)
Tryptophan biosynthesis, chorismate => tryptophan (M00023)
C10-C20 isoprenoid biosynthesis, bacteria (M00364)
C10-C20 isoprenoid biosynthesis, archaea (M00365)
Glyoxylate cycle (M00012)
C5 isoprenoid biosynthesis, mevalonate pathway (M00095)
Leucine biosynthesis, 2-oxoisovalerate => 2-oxoisocaproate (M00432)
